Path2Models BMID000000142574: Glyoxylate and dicarboxylate metabolism
Organism: Alistipes finegoldii (strain DSM 17242 / JCM 16770 / AHN 2437 / CCUG 46020 / CIP 107999)
9 reactions and 12 genes.
The model assigns no subsystems; reactions are grouped by the KEGG pathway of their KEGG reaction, so a group may be only a fragment of its pathway. Arrows are two-way because the pipeline did not curate directions.

1. L-Glutamate:ammonia ligase (ADP-forming), EC 6.3.1.2
   H(+) + L-glutamine zwitterion + ADP + phosphate <=> NH4(+) + ATP + L-glutamate  (intracellular)
   Genes: Alfi_2391 or Alfi_2901

2. glycine synthase, EC 1.4.4.2, 1.8.1.4, 2.1.2.10
   glycine + (6S)-5,6,7,8-tetrahydrofolate + NAD(+) <=> NADH(2-) + CO(2) + NH4(+) + (6R)-5,10-methylenetetrahydrofolate  (intracellular)
   Genes: Alfi_0935 or Alfi_1990

3. 5,10-Methylenetetrahydrofolate:glycine hydroxymethyltransferase, EC 2.1.2.1
   (6R)-5,10-methylenetetrahydrofolate + H2O + glycine <=> L-serine + (6S)-5,6,7,8-tetrahydrofolate  (intracellular)
   Genes: Alfi_3069 or Alfi_1990

4. L-Serine:glyoxylate aminotransferase, EC 2.6.1.45
   L-serine + glyoxylate <=> glycine + 3-hydroxypyruvate  (intracellular)
   Genes: Alfi_3069

5. (S)-malate:NAD+ oxidoreductase, EC 1.1.1.299, 1.1.1.37, 1.1.1.38
   H(+) + NADH(2-) + oxaloacetate <=> NAD(+) + (S)-malate  (intracellular)
   Genes: Alfi_0936 or Alfi_1169

6. (R)-Methylmalonyl-CoA CoA-carbonylmutase, EC 5.4.99.2
   succinyl-CoA(5-) <=> (R)-methylmalonyl-CoA(5-)  (intracellular)
   Genes: Alfi_2389 or Alfi_2390

7. Methylmalonyl-CoA epimerase, EC 5.1.99.1
   (R)-methylmalonyl-CoA(5-) <=> (S)-methylmalonyl-CoA(5-)  (intracellular)
   Genes: Alfi_2933

8. 2-Phosphoglycolate phosphohydrolase, EC 3.1.3.18
   H2O + 2-phosphonatoglycolate(3-) <=> glycolate + phosphate  (intracellular)
   Genes: Alfi_0490 or Alfi_2080

9. (2S)-ethylmalonyl-CoA epimerase, EC 5.1.99.1
   (2S)-ethylmalonyl-CoA <=> (S)-ethylmalonyl-CoA  (intracellular)
   Genes: Alfi_2933